alkane biosynthesis I in an organism or community that the file does not name
Subsystem of GCA_000012845.1 (dienerlab/2026_strain_course), a genome-scale metabolic model of an organism or community that the file does not name. It holds 4 reactions and 1 gene.

1. myristate-[acyl-carrier-protein] ligase (rxn08014_c0), EC 6.2.1.20
   ATP + ACP + Myristic acid -> H+ + AMP + PPi + Myristoyl-ACP  (cytosol)
   Genes: CP000140_1_614

2. laurate-[acyl-carrier-protein] ligase (rxn08020_c0), EC 6.2.1.20
   ATP + ACP + ddca -> H+ + AMP + PPi + Dodecanoyl-ACP  (cytosol)
   Genes: CP000140_1_614

3. acyl-[acyl-carrier-protein] synthetase  (n-C10:0) (rxn08021_c0), EC 6.2.1.20
   ATP + ACP + Decanoate -> H+ + AMP + PPi + Decanoyl-ACP  (cytosol)
   Genes: CP000140_1_614

4. acyl-[acyl-carrier-protein] synthetase  (n-C8:0) (rxn08022_c0), EC 6.2.1.20
   ATP + ACP + octanoate -> H+ + AMP + PPi + Octanoyl-ACP  (cytosol)
   Genes: CP000140_1_614